Cardiolipin Biosynthesis CL(i-14:0/i-16:0/17:0/19:0) (PW544156)

Organism: Mus musculus
Category: Metabolic
Propagated by homology from PW463386

Summary:
Cardiolipin (CL) is an important component of the inner mitochondrial membrane where it constitutes about 20% of the total lipid composition. It is essential for the optimal function of numerous enzymes that are involved in mitochondrial energy metabolism (Wikipedia). Cardiolipin biosynthesis occurs mainly in the mitochondria, but there also exists an alternative synthesis route for CDP-diacylglycerol that takes place in the endoplasmic reticulum. This second route may supplement this pathway. All membrane-localized enzymes are coloured dark green in the image. First, dihydroxyacetone phosphate (or glycerone phosphate) from glycolysis is used by the cytosolic enzyme glycerol-3-phosphate dehydrogenase [NAD(+)] to synthesize sn-glycerol 3-phosphate. Second, the mitochondrial outer membrane enzyme glycerol-3-phosphate acyltransferase esterifies an acyl-group to the sn-1 position of sn-glycerol 3-phosphate to form 1-acyl-sn-glycerol 3-phosphate (lysophosphatidic acid or LPA). Third, the enzyme 1-acyl-sn-glycerol-3-phosphate acyltransferase converts LPA into phosphatidic acid (PA or 1,2-diacyl-sn-glycerol 3-phosphate) by esterifying an acyl-group to the sn-2 position of the glycerol backbone. PA is then transferred to the inner mitochondrial membrane to continue cardiolipin synthesis. Fourth, magnesium-dependent phosphatidate cytidylyltransferase catalyzes the conversion of PA into CDP-diacylglycerol. Fifth, CDP-diacylglycerol--glycerol-3-phosphate 3-phosphatidyltransferase synthesizes phosphatidylglycerophosphate (PGP). Sixth, phosphatidylglycerophosphatase and protein-tyrosine phosphatase dephosphorylates PGP to form phosphatidylglycerol (PG). Last, cardiolipin synthase catalyzes the synthesis of cardiolipin by transferring a phosphatidyl group from a second CDP-diacylglycerol to PG. It requires a divalent metal cation cofactor.

Reactions among these elements:
1. Dihydroxyacetone phosphate + NADH => Glycerol 3-phosphate + NAD; enzyme: Glycerol-3-phosphate dehydrogenase [NAD(+)], cytoplasmic (Gpd1)
2. Isotetradecanoyl-CoA + Glycerol 3-phosphate => Coenzyme A + LysoPA(i-14:0/0:0); enzyme: Glycerol-3-phosphate acyltransferase
3. LysoPA(i-14:0/0:0) + Isohexadecanoyl-CoA => PA(i-14:0/i-16:0) + Coenzyme A; enzyme: 1-Acyl-sn-glycerol-3-phosphate acyltransferase epsilon
4. Cytidine triphosphate + PA(i-14:0/i-16:0) => Pyrophosphate + CDP-DG(i-14:0/i-16:0); enzyme: Phosphatidate cytidylyltransferase 2
5. CDP-DG(i-14:0/i-16:0) + Glycerol 3-phosphate => PGP(i-14:0/i-16:0) + Cytidine monophosphate; enzyme: CDP-diacylglycerol--glycerol-3-phosphate 3-phosphatidyltransferase, mitochondrial

Proteins:
Glycerol-3-phosphate dehydrogenase [NAD(+)], cytoplasmic (Gpd1, P13707); Glycerol-3-phosphate dehydrogenase [NAD(+)], cytoplasmic (Gpd1, Q5DTS5); 1-Acyl-sn-glycerol-3-phosphate acyltransferase epsilon (Agpat5, Q9D1E8); 1-acyl-sn-glycerol-3-phosphate acyltransferase epsilon (Agpat5, Q8CGN6); Phosphatidate cytidylyltransferase 2 (Cds2, Q99L43); Phosphatidate cytidylyltransferase 2 (Cds2, Q6NSU1); CDP-diacylglycerol--glycerol-3-phosphate 3-phosphatidyltransferase, mitochondrial (Pgs1, Q8BHF7); CDP-diacylglycerol--glycerol-3-phosphate 3-phosphatidyltransferase, mitochondrial (Pgs1, Q8R4R7); Phosphatidylglycerophosphatase and protein-tyrosine phosphatase 1 (Ptpmt1, Q66GT5); Phosphatidylglycerophosphatase and protein-tyrosine phosphatase 1 (Ptpmt1, Q9D622); Glycerol-3-phosphate acyltransferase; Cardiolipin synthase

Genes in the diagram:
Gpam, Crls1

Metabolites:
CDP-DG(i-14:0/i-16:0); Coenzyme A; Cytidine monophosphate; Cytidine triphosphate; Dihydroxyacetone phosphate; Glycerol 3-phosphate; Hydrogen Ion; Isohexadecanoyl-CoA; Isotetradecanoyl-CoA; LysoPA(i-14:0/0:0); NAD; NADH; PA(i-14:0/i-16:0); PG(16:0/16:0); PGP(i-14:0/i-16:0); Phosphate; Pyrophosphate; Water